# Cardiolipin Biosynthesis CL(i-12:0/18:0/19:0/22:0) (SMP0697499)

Organism: Rattus norvegicus
Category: Metabolite Pathway / Metabolic
Propagated by homology from SMP0239913

## Summary
Cardiolipin (CL) is an important component of the inner mitochondrial membrane where it constitutes about 20% of the total lipid composition. It is essential for the optimal function of numerous enzymes that are involved in mitochondrial energy metabolism (Wikipedia). Cardiolipin biosynthesis occurs mainly in the mitochondria, but there also exists an alternative synthesis route for CDP-diacylglycerol that takes place in the endoplasmic reticulum. This second route may supplement this pathway. All membrane-localized enzymes are coloured dark green in the image. First, dihydroxyacetone phosphate (or glycerone phosphate) from glycolysis is used by the cytosolic enzyme glycerol-3-phosphate dehydrogenase [NAD(+)] to synthesize sn-glycerol 3-phosphate. Second, the mitochondrial outer membrane enzyme glycerol-3-phosphate acyltransferase esterifies an acyl-group to the sn-1 position of sn-glycerol 3-phosphate to form 1-acyl-sn-glycerol 3-phosphate (lysophosphatidic acid or LPA). Third, the enzyme 1-acyl-sn-glycerol-3-phosphate acyltransferase converts LPA into phosphatidic acid (PA or 1,2-diacyl-sn-glycerol 3-phosphate) by esterifying an acyl-group to the sn-2 position of the glycerol backbone. PA is then transferred to the inner mitochondrial membrane to continue cardiolipin synthesis. Fourth, magnesium-dependent phosphatidate cytidylyltransferase catalyzes the conversion of PA into CDP-diacylglycerol. Fifth, CDP-diacylglycerol--glycerol-3-phosphate 3-phosphatidyltransferase synthesizes phosphatidylglycerophosphate (PGP). Sixth, phosphatidylglycerophosphatase and protein-tyrosine phosphatase dephosphorylates PGP to form phosphatidylglycerol (PG). Last, cardiolipin synthase catalyzes the synthesis of cardiolipin by transferring a phosphatidyl group from a second CDP-diacylglycerol to PG. It requires a divalent metal cation cofactor.

## References
PMID 15057822, PMID 22673903, PMID 15489334, PMID 15632090